Pathway: Viral life cycle - HIV-1 - Marinobacter sp. CA1
KEGG pathway maca03250
Organism: Marinobacter sp. CA1 (Prokaryotes > Bacteria > other Gammaproteobacteria > Marinobacter)
Derived from the reference map by orthology, which does not show that the pathway is active here.
Only part of this genome's gene assignments is listed here.
Class: Genetic Information Processing > Information processing in viruses

Genes:
* J2887_11885: peptidyl-prolyl cis-trans isomerase [K03767; EC 5.2.1.8]
